One subsystem of Path2Models BMID000000142834, a genome-scale metabolic model of Sulfolobus solfataricus (strain 98/2): 17 reactions and 3 genes.
The model assigns no subsystems; reactions are grouped by the KEGG pathway of their KEGG reaction, so a group may be only a fragment of its pathway. Arrows are two-way because the pipeline did not curate directions.

1. alpha-cryptoxanthin,NADH:oxygen 3-oxidoreductase, EC 1.14.13.129
   H2O + lutein + NAD(+) ⇌ H(+) + NADH(2-) + alpha-cryptoxanthin + dioxygen  (intracellular)
   Genes: Ssol_0702

2. echinenone,NADH:oxygen 3'-oxidoreductase, EC 1.14.13.129
   H2O + 3'-hydroxyechinenone + NAD(+) ⇌ H(+) + NADH(2-) + echinenone + dioxygen  (intracellular)
   Genes: Ssol_0702

3. echinenone,NADH:oxygen 3-oxidoreductase, EC 1.14.13.129
   H2O + 3-hydroxyechinenone + NAD(+) ⇌ H(+) + NADH(2-) + echinenone + dioxygen  (intracellular)
   Genes: Ssol_0702

4. canthaxanthin,NADH:oxygen 3-oxidoreductase, EC 1.14.13.129
   H2O + adonirubin + NAD(+) ⇌ H(+) + NADH(2-) + canthaxanthin + dioxygen  (intracellular)
   Genes: Ssol_0702

5. phoenicoxanthin,NADH:oxygen 3'-oxidoreductase, EC 1.14.13.129
   H2O + astaxanthin + NAD(+) ⇌ H(+) + NADH(2-) + adonirubin + dioxygen  (intracellular)
   Genes: Ssol_0702

6. 3'-hydroxyechinenone,NADH:oxygen 3-oxidoreductase, EC 1.14.13.129
   H2O + adonixanthin + NAD(+) ⇌ H(+) + NADH(2-) + 3'-hydroxyechinenone + dioxygen  (intracellular)
   Genes: Ssol_0702

7. 3-hydroxyechinenone,NADH:oxygen 3'-oxidoreductase, EC 1.14.13.129
   H2O + adonixanthin + NAD(+) ⇌ H(+) + NADH(2-) + dioxygen + 3-hydroxyechinenone  (intracellular)
   Genes: Ssol_0702

8. beta-cryptoxanthin,NADH:oxygen 3'-oxidoreductase, EC 1.14.13.129
   H2O + zeaxanthin + NAD(+) ⇌ H(+) + NADH(2-) + beta-cryptoxanthin + dioxygen  (intracellular)
   Genes: Ssol_0702

9. beta-carotene,NADH:oxygen 3-oxidoreductase, EC 1.14.13.129
   beta-cryptoxanthin + H2O + NAD(+) ⇌ H(+) + NADH(2-) + dioxygen + all-trans-beta-carotene  (intracellular)
   Genes: Ssol_0702

10. alpha-carotene,NADH:oxygen 3-oxidoreductase, EC 1.14.13.129
   H2O + NAD(+) + zeinoxanthin ⇌ H(+) + NADH(2-) + alpha-carotene + dioxygen  (intracellular)
   Genes: Ssol_0702

11. Neurosporene, hydrogen-donor:oxygen oxidoreductase, EC 1.3.5.6, 1.3.99.26, 1.3.99.30, 1.3.99.31
   2 H2O + lycopene + an oxidized electron acceptor ⇌ AH2 + dioxygen + neurosporene  (intracellular)
   Genes: Ssol_0703

12. 15-cis-phytoene:acceptor oxidoreductase, EC 1.3.99.-, 1.3.99.28, 1.3.99.29, 1.3.99.30, 1.3.99.31
   15-cis-phytoene + an oxidized electron acceptor ⇌ all-trans-phytofluene + AH2  (intracellular)
   Genes: Ssol_0703

13. 15-cis-phytoene:acceptor oxidoreductase, EC 1.3.5.5, 1.3.99.-, 1.3.99.28, 1.3.99.29, 1.3.99.30, 1.3.99.31
   all-trans-zeta-carotene + AH2 ⇌ all-trans-phytofluene + an oxidized electron acceptor  (intracellular)
   Genes: Ssol_0703

14. zeta-Carotene, hydrogen-donor:oxygen oxidoreductase, EC 1.3.5.6, 1.3.99.26, 1.3.99.28, 1.3.99.30, 1.3.99.31
   2 H2O + an oxidized electron acceptor + neurosporene ⇌ all-trans-zeta-carotene + AH2 + dioxygen  (intracellular)
   Genes: Ssol_0703

15. Geranylgeranyl-diphosphate:geranylgeranyl-diphosphate geranylgeranyltransferase, EC 2.5.1.32, 2.5.1.99
   2 Geranylgeranyl diphosphate ⇌ diphosphate(3-) + (1R,2R,3R)-prephytoene diphosphate  (intracellular)
   Genes: Ssol_0701

16. prephytoene diphosphate:geranylgeranyl-diphosphate geranylgeranyltransferase, EC 2.5.1.32
   diphosphate(3-) + 15-cis-phytoene ⇌ (1R,2R,3R)-prephytoene diphosphate  (intracellular)
   Genes: Ssol_0701

17. prephytoene diphosphate:geranylgeranyl-diphosphate geranylgeranyltransferase, EC 2.5.1.32, 2.5.1.99
   diphosphate(3-) + all-trans-phytoene ⇌ (1R,2R,3R)-prephytoene diphosphate  (intracellular)
   Genes: Ssol_0701

Subsystem: Carotenoid biosynthesis